One subsystem of AGORA2 Staphylococcus epidermidis 41tr, a genome-scale metabolic model of Staphylococcus epidermidis 41tr, version 2.01: 3 reactions and 6 genes.

- 2 H+ + 2 superoxide => Hydrogen peroxide + O2 in the cytosol. Superoxide Dismutase (EC 1.15.1.1), encoded by H700_RS00815 or H700_RS00815.
- Hydrogen peroxide + Reduced thioredoxin => 2 H2O + Oxidized thioredoxin in the cytosol. hydrogen peroxide reductase (thioredoxin) (EC 1.11.1.7), encoded by H700_RS00150 or H700_RS04925 or H700_RS08135 or H700_RS04945.
- 2 Hydrogen peroxide => 2 H2O + O2 in the cytosol. Hydrogen-Peroxide:Hydrogen-Peroxide Oxidoreductase Ec:1.11.1.6, encoded by H700_RS09450.

Genes: H700_RS00815, H700_RS00150, H700_RS04925, H700_RS08135, H700_RS04945, H700_RS09450

Subsystem: ROS detoxification